One subsystem of KBase model GCF_000284115.1, a genome-scale metabolic model of Phycisphaera mikurensis NBRC 102666: 11 reactions and 10 genes.
The model file names no subsystems; reactions are grouped by the subsystem or pathway that their identifiers have in BiGG, VMH, KEGG or MetaCyc, so a group may be only a fragment of its pathway.

1. (S)-malate:NAD+ oxidoreductase, EC 1.1.1.299, 1.1.1.37
   NAD + L-Malate <=> NADH + Oxaloacetate + H+  (cytosol)
   Genes: PSMK_RS08715

2. acetyl-CoA:oxaloacetate C-acetyltransferase (thioester-hydrolysing), EC 2.3.3.1, 2.3.3.16, 2.3.3.3
   H2O + Acetyl-CoA + Oxaloacetate => CoA + H+ + Citrate  (cytosol)
   Genes: PSMK_RS03925

3. citrate hydro-lyase (cis-aconitate-forming), EC 4.2.1.3, 4.2.1.4
   Citrate <=> H2O + cis-Aconitate  (cytosol)
   Genes: PSMK_RS08930

4. isocitrate hydro-lyase (cis-aconitate-forming), EC 4.2.1.3
   Isocitrate <=> H2O + cis-Aconitate  (cytosol)
   Genes: PSMK_RS08930

5. Succinate:CoA ligase (ADP-forming), EC 6.2.1.5
   ATP + CoA + Succinate <=> ADP + Phosphate + Succinyl-CoA  (cytosol)
   Genes: PSMK_RS10690 and PSMK_RS10975

6. succinyl-CoA:enzyme N6-(dihydrolipoyl)lysine S-succinyltransferase, EC 2.3.1.61
   Succinyl-CoA + Dihydrolipoamide <=> CoA + S-Succinyldihydrolipoamide  (cytosol)
   Genes: PSMK_RS15215

7. 3-Carboxy-1-hydroxypropyl-ThPP:lipoamde, EC 1.2.4.2
   Lipoamide + 3-Carboxy-1-hydroxypropyl-ThPP <=> TPP + S-Succinyldihydrolipoamide  (cytosol)
   Genes: PSMK_RS01605

8. 2-Oxoglutarate:Thiamin diphosphate 2-oxidoreductase(decarboxylating, EC 1.2.4.2
   2-Oxoglutarate + TPP + H+ => CO2 + 3-Carboxy-1-hydroxypropyl-ThPP  (cytosol)
   Genes: PSMK_RS01605

9. (S)-malate hydro-lyase (fumarate-forming), EC 4.2.1.2
   L-Malate <=> H2O + Fumarate  (cytosol)
   Genes: PSMK_RS07290

10. Isocitrate:NADP+ oxidoreductase (decarboxylating), EC 1.1.1.42
   NADP + Isocitrate <=> NADPH + H+ + Oxalosuccinate  (cytosol)
   Genes: PSMK_RS15155 and PSMK_RS06540

11. oxalosuccinate carboxy-lyase (2-oxoglutarate-forming), EC 1.1.1.42, 4.1.1.-
   H+ + Oxalosuccinate => CO2 + 2-Oxoglutarate  (cytosol)
   Genes: PSMK_RS15155 and PSMK_RS06540

Genes: PSMK_RS15155, PSMK_RS06540, PSMK_RS01605, PSMK_RS15215, PSMK_RS08715, PSMK_RS10690, PSMK_RS10975, PSMK_RS07290, PSMK_RS08930, PSMK_RS03925

Subsystem: Citrate cycle (TCA cycle)